pyruvate decarboxylation to acetyl CoA in an organism or community that the file does not name
Subsystem of output_orthofinder_from_IAI1 (PaulineGHG/aucomana), a genome-scale metabolic model of an organism or community that the file does not name. It holds 3 reactions and 3 genes.

- a [pyruvate dehydrogenase E2 protein] N6-dihydrolipoyl-L-lysine + NAD+ -> a [pyruvate dehydrogenase E2 protein] N6-lipoyl-L-lysine + NADH + H+ in the cytosol. pyruvate dehydrogenase, dihydrolipoyltransacetylase, encoded by (SF0112) or (SF0111) or (SF0113).
- pyruvate + a [pyruvate dehydrogenase E2 protein] N6-lipoyl-L-lysine + H+ -> a [pyruvate dehydrogenase E2 protein] N6-S-acetyldihydrolipoyl-L-lysine + CO2 in the cytosol. pyruvate dehydrogenase, d, encoded by (SF0112) or (SF0111).
- CoA + a [pyruvate dehydrogenase E2 protein] N6-S-acetyldihydrolipoyl-L-lysine -> acetyl-CoA + a [pyruvate dehydrogenase E2 protein] N6-dihydrolipoyl-L-lysine in the cytosol. pyruvate dehydrogenase, d, encoded by (SF0112) or (SF0111).

Genes: SF0112, SF0111, SF0113